Cardiolipin Biosynthesis CL(i-12:0/13:0/i-13:0/a-21:0) (SMP0228150)

Organism: Homo sapiens
Category: Metabolite Pathway / Metabolic

Description
Cardiolipin (CL) is an important component of the inner mitochondrial membrane where it constitutes about 20% of the total lipid composition. It is essential for the optimal function of numerous enzymes that are involved in mitochondrial energy metabolism (Wikipedia). Cardiolipin biosynthesis occurs mainly in the mitochondria, but there also exists an alternative synthesis route for CDP-diacylglycerol that takes place in the endoplasmic reticulum. This second route may supplement this pathway. All membrane-localized enzymes are coloured dark green in the image. First, dihydroxyacetone phosphate (or glycerone phosphate) from glycolysis is used by the cytosolic enzyme glycerol-3-phosphate dehydrogenase [NAD(+)] to synthesize sn-glycerol 3-phosphate. Second, the mitochondrial outer membrane enzyme glycerol-3-phosphate acyltransferase esterifies an acyl-group to the sn-1 position of sn-glycerol 3-phosphate to form 1-acyl-sn-glycerol 3-phosphate (lysophosphatidic acid or LPA). Third, the enzyme 1-acyl-sn-glycerol-3-phosphate acyltransferase converts LPA into phosphatidic acid (PA or 1,2-diacyl-sn-glycerol 3-phosphate) by esterifying an acyl-group to the sn-2 position of the glycerol backbone. PA is then transferred to the inner mitochondrial membrane to continue cardiolipin synthesis. Fourth, magnesium-dependent phosphatidate cytidylyltransferase catalyzes the conversion of PA into CDP-diacylglycerol. Fifth, CDP-diacylglycerol--glycerol-3-phosphate 3-phosphatidyltransferase synthesizes phosphatidylglycerophosphate (PGP). Sixth, phosphatidylglycerophosphatase and protein-tyrosine phosphatase dephosphorylates PGP to form phosphatidylglycerol (PG). Last, cardiolipin synthase catalyzes the synthesis of cardiolipin by transferring a phosphatidyl group from a second CDP-diacylglycerol to PG. It requires a divalent metal cation cofactor.

Reactions among these elements
1. Dihydroxyacetone phosphate + NADH => Glycerol 3-phosphate + NAD; catalyst: Glycerol-3-phosphate dehydrogenase [NAD(+)], cytoplasmic (GPD1)
2. Isododecanoyl-CoA + Glycerol 3-phosphate => Coenzyme A + LysoPA(i-12:0/0:0); catalyst: Glycerol-3-phosphate acyltransferase (GPAM)

Proteins
Glycerol-3-phosphate dehydrogenase [NAD(+)], cytoplasmic (GPD1, P21695); 1-Acyl-sn-glycerol-3-phosphate acyltransferase epsilon (AGPAT5, Q9NUQ2); Phosphatidate cytidylyltransferase 2 (CDS2, O95674); CDP-diacylglycerol--glycerol-3-phosphate 3-phosphatidyltransferase, mitochondrial (PGS1, Q32NB8); Phosphatidylglycerophosphatase and protein-tyrosine phosphatase 1 (PTPMT1, Q8WUK0); Cardiolipin synthase (CRLS1, Q9UJA2); Glycerol-3-phosphate acyltransferase

Genes in the diagram
GPAM

Metabolites
CDP-DG(i-13:0/a-21:0); Coenzyme A; Cytidine monophosphate; Cytidine triphosphate; Dihydroxyacetone phosphate; Glycerol 3-phosphate; Hydrogen Ion; Isododecanoyl-CoA; LysoPA(i-12:0/0:0); NAD; NADH; PG(16:0/16:0); Phosphate; Pyrophosphate; Tridecanoyl-CoA; Water

References
PMID 16678169, PMID 21173190, PMID 22409430, PMID 18238778, PMID 16460752, PMID 24549054, PMID 7772607, PMID 14702039, PMID 17974005